1122125.13 (emmamglass/ProbioticsAndWomensHealth): Phenylalanine, tyrosine and tryptophan biosynthesis
Organism: Inquilinus limosus DSM 16000
19 reactions and 45 genes.
The model file names no subsystems; reactions are grouped by the subsystem or pathway that their identifiers have in BiGG, VMH, KEGG or MetaCyc, so a group may be only a fragment of its pathway.
Identifiers like dex:HWD60_16730 are KEGG genes, often of other species, which seem to stand in for this genome's matching genes.

1. Arogenate dehydrogenase, EC 1.3.1.43, 1.3.1.79
   Pretyrosine + NAD -> NADH + CO2 + L-Tyrosine  (cytosol)
   Genes: dex:HWD60_16730

2. L-Arogenate hydro-lyase (decarboxylating), EC 4.2.1.51, 4.2.1.91
   H+ + Pretyrosine -> H2O + CO2 + L-Phenylalanine  (cytosol)
   Genes: vsa:VSAL_I1534 or apm:HIMB5_00007260 or maqu:Maq22A_c16670 or cvc:BKX93_14295 or mgo:AFA91_22535 or mgy:MGMSRv2__1238 or abq:ABAZ39_19145 or alv:Alvin_2870 or snr:SNOUR_11030 or exu:ESP131_08680 or azc:AZC_2410 or peg:E5R92_00700 or rdp:RD2015_2469 or pseh:XF36_10260 or pub:SAR11_1068 or ncb:C0V82_24565 or pla:Plav_0286 or nao:Y958_01800 or ttp:E6P07_10825

3. ATP:shikimate 3-phosphotransferase, EC 2.7.1.71
   Shikimate + ATP <-> 3-phosphoshikimate + ADP + H+  (cytosol)
   Genes: aef:GEV26_10185 or ncb:C0V82_13440

4. 3-Phosphoshikimate 1-Carboxyvinyltransferase, EC 2.5.1.19
   Phosphoenolpyruvate + 3-phosphoshikimate -> 5-O--1-Carboxyvinyl-3-phosphoshikimate + Phosphate  (cytosol)
   Genes: ncb:C0V82_10920

5. Chorismate Synthase, EC 4.2.3.5
   5-O--1-Carboxyvinyl-3-phosphoshikimate -> Phosphate + Chorismate  (cytosol)
   Genes: azt:TSH58p_15885 or clap:NCTC11466_01257

6. ANS, EC 4.1.3.27
   L-Glutamine + Chorismate -> L-Glutamate + Anthranilate + Pyruvate + H+  (cytosol)
   Genes: apom:CPF11_01325 or hadh:FRZ61_22350

7. ANPRT, EC 2.4.2.18
   Anthranilate + PRPP -> N-5-phosphoribosyl-anthranilate + PPi + H+  (cytosol)
   Genes: rce:RC1_0104

8. Pra Isomerase, EC 5.3.1.24
   N-5-phosphoribosyl-anthranilate <-> 1-(2-carboxyphenylamino)-1-deoxyribulose 5-phosphate  (cytosol)
   Genes: azl:AZL_003250

9. 1-(2-Carboxyphenylamino)-1-deoxy-D-ribulose-5-phosphate, EC 4.1.1.48
   1-(2-carboxyphenylamino)-1-deoxyribulose 5-phosphate + H+ -> Indoleglycerol phosphate + H2O + CO2  (cytosol)
   Genes: ali:AZOLI_1095

10. (1S,2R)-1-C-(Indol-3-Yl)Glycerol 3-Phosphate D-Glyceraldehyde-3-Phosphate-Lyase, EC 4.1.2.8, 4.2.1.20
   Indoleglycerol phosphate <-> indol + Glyceraldehyde3-phosphate  (cytosol)
   Genes: htq:FRZ44_01710 or ncb:C0V82_07855

11. L-Serine hydro-lyase (adding indoleglycerol-phosphate), EC 4.2.1.122, 4.2.1.20
   L-Serine + indol -> L-Tryptophan + H2O  (cytosol)
   Genes: htq:FRZ44_01710 or ncb:C0V82_07855

12. Chorismate Pyruvate-Lyase (Amino-Accepting; Anthranilate-Forming), EC 4.1.3.27
   NH3 + Chorismate -> H2O + Pyruvate + H+ + Anthranilate  (cytosol)
   Genes: apom:CPF11_01325 or hadh:FRZ61_22350

13. Chorismate Mutase, EC 5.4.99.5
   Chorismate -> Prephenate  (cytosol)
   Genes: fer:FNB15_11655 or abq:ABAZ39_19145

14. Prephenate Dehydrogenase, EC 1.3.1.12
   Prephenate + NAD -> NADH + CO2 + p-hydroxyphenylpyruvate  (cytosol)
   Genes: dex:HWD60_16730

15. Prephenate Dehydratase, EC 4.2.1.51, 4.2.1.91
   H+ + Prephenate -> H2O + CO2 + Phenylpyruvate  (cytosol)
   Genes: vsa:VSAL_I1534 or apm:HIMB5_00007260 or maqu:Maq22A_c16670 or cvc:BKX93_14295 or mgo:AFA91_22535 or mgy:MGMSRv2__1238 or abq:ABAZ39_19145 or alv:Alvin_2870 or snr:SNOUR_11030 or exu:ESP131_08680 or azc:AZC_2410 or peg:E5R92_00700 or rdp:RD2015_2469 or pseh:XF36_10260 or pub:SAR11_1068 or ncb:C0V82_24565 or pla:Plav_0286 or nao:Y958_01800 or ttp:E6P07_10825

16. Shikimate 5-Dehydrogenase, EC 1.1.1.25, 1.1.1.282
   NADP + Shikimate <-> NADPH + H+ + 3-Dehydroshikimate  (cytosol)
   Genes: rsn:RSPO_m00665 or cohn:KCTCHS21_22460 or azz:DEW08_07075 or ptp:RCA23_c30470 or puv:PUV_21100 or smer:DU99_20120 or cap:CLDAP_13020 or tig:THII_0952

17. 3-DEHYDROQUINATE-DEHYDRATASE-RXN, EC 4.2.1.10
   5-Dehydroquinate <-> 3-Dehydroshikimate + H2O  (cytosol)
   Genes: ncb:C0V82_04045 or puv:PUV_21100

18. Dahpsyn-Rxn.N, EC 2.5.1.54, 4.1.2.15
   H2O + Phosphoenolpyruvate + D-Erythrose4-phosphate -> DAHP + Phosphate  (cytosol)
   Genes: lne:FZC33_13155 or azm:DM194_16640

19. 3-Dehydroquinate-Synthase-Rxn.D, EC 4.2.3.4
   DAHP -> Phosphate + 5-Dehydroquinate  (cytosol)
   Genes: azz:DEW08_08675